Nicotinate and nicotinamide metabolism in Gardnerella vaginalis 41V
Subsystem of 907262.3 (emmamglass/Gardnerella_Pangenome), a genome-scale metabolic model of Gardnerella vaginalis 41V. It holds 12 reactions and 12 genes.
The model file names no subsystems; reactions are grouped by the subsystem or pathway that their identifiers have in BiGG, VMH, KEGG or MetaCyc, so a group may be only a fragment of its pathway.
The model names genes by KEGG entries, such as gvg:HMPREF0421_20594. These are probably homologs, not this organism's own genes.

reaction | equation | compartment | EC | gene rule | PMID
Rxnbwi-19.X | ATP + NAD <-> NADP + ADP + H+ | cytosol | 2.7.1.23 | gvg:HMPREF0421_20594 | -
NAD diphosphatase | H2O + NAD -> AMP + 2 H+ + Nicotinamide ribonucleotide | cytosol | 3.6.1.22, 3.6.1.9 | poc:NCTC13071_01717 | -
Nicotinamide-D-ribonucleotide amidohydrolase | Nicotinamide ribonucleotide + H2O <-> Nicotinate ribonucleotide + NH3 | cytosol | 3.5.1.42 | gvg:HMPREF0421_20869 | -
Atp:Nicotinamide-Nucleotide Adenylyltransferase, Nucleus | ATP + Nicotinate ribonucleotide -> Deamido-NAD + PPi | cytosol | 2.7.7.1, 2.7.7.18 | mul:MUL_3692 or gvg:HMPREF0421_20862 | -
Deamino-NAD+ nucleotidohydrolase | H2O + Deamido-NAD <-> AMP + 2 H+ + Nicotinate ribonucleotide | cytosol | 3.6.1.22, 3.6.1.9 | poc:NCTC13071_01717 | -
Nicotinate Phosphoribosyltransferase | PPi + Nicotinate ribonucleotide <-> PRPP + Niacin | cytosol | 2.4.2.11 | gvh:HMPREF9231_0401 or aaxa:NCTC10138_01451 | -
Nicotinamidase | Nicotinamide + H2O <-> NH3 + Niacin | cytosol | 3.5.1.19, 3.5.1.4 | tep:TepRe1_1603 | -
Nicotinate D-ribonucleotide phosphohydrolase | H2O + Nicotinate ribonucleotide -> Nicotinate D-ribonucleoside + Phosphate | cytosol | 3.1.3.5 | bih:BIP78_1623 | -
Nad(+) Synthase (Glutamine-Hydrolysing) | H2O + ATP + L-Glutamine + Deamido-NAD -> NAD + PPi + AMP + L-Glutamate + 2 H+ | cytosol | 6.3.5.1 | gvh:HMPREF9231_0920 | -
Atp:Nicotinamide-Nucleotide Adenylyltransferase, Nucleus | ATP + Nicotinamide ribonucleotide <-> NAD + PPi | cytosol | 2.7.7.1, 2.7.7.18 | mul:MUL_3692 or gvg:HMPREF0421_20862 | -
Nicotinamide ribonucleotide phosphohydrolase | H2O + Nicotinamide ribonucleotide <-> N-Ribosylnicotinamide + Phosphate | cytosol | 3.1.3.5 | bih:BIP78_1623 | -
N-ribosylnicotinamide ribohydrolase | H2O + N-Ribosylnicotinamide -> H+ + Nicotinamide + beta-D-Ribofuranose | cytosol | 3.2.2.-, 3.2.2.1 | gvg:HMPREF0421_21146 or gvh:HMPREF9231_1032 | -